AGORA2 Escherichia coli KTE133: Biotin metabolism
Organism: Escherichia coli KTE133
19 reactions and 12 genes.

1. 8-amino-7-oxononanoate synthase (AOXSr), EC 2.3.1.47
   L-alanine + proton + Pimeloyl-CoA <=> 8-Amino-7-oxononanoate + Carbon dioxide + Coenzyme A  (cytosol)

2. adenosylmethionine-8-amino-7-oxononanoate transaminase (AMAOTr), EC 2.6.1.62
   8-Amino-7-oxononanoate + S-Adenosyl-L-methionine <=> S-Adenosyl-4-methylthio-2-oxobutanoate + 7,8-Diaminononanoate  (cytosol)
   Genes: 1169386.3.820.peg

3. dethiobiotin synthase (DBTS), EC 6.3.3.3
   ATP + Carbon dioxide + 7,8-Diaminononanoate => ADP + Dethiobiotin + 3 proton + hydrogenphosphate  (cytosol)
   Genes: 1169386.3.1657.peg or 1169386.3.824.peg

4. Biotin synthase (BTS4), EC 2.8.1.6
   S-Adenosyl-L-methionine + Dethiobiotin + Sulfur => Biotin + 5-Deoxyadenosine + proton + L-methionine  (cytosol)
   Genes: 1169386.3.821.peg

5. Biotin-amide amidohydrolase (BAAH)
   Biotin amide + Water <=> Biotin + Ammonium  (cytosol)
   Genes: WP_001298411.1 or WIW_RS02995

6. Biotin sulfoxide reductase (BSORx), EC 1.-.-.-
   d-biotin d-sulfoxide + proton + Nicotinamide adenine dinucleotide - reduced => Biotin + Water + Nicotinamide adenine dinucleotide  (cytosol)
   Genes: WIW_RS05045

7. Biotin sulfoxide reductase (BSORy), EC 1.-.-.-
   d-biotin d-sulfoxide + proton + Nicotinamide adenine dinucleotide phosphate - reduced => Biotin + Water + Nicotinamide adenine dinucleotide phosphate  (cytosol)
   Genes: WIW_RS05045

8. biotin-carboxyl-carrier-protein:carbon-dioxide ligase (ADP-forming) (BTNCLi)
   Holocarboxylase (biotin covalent bound to Lys residue of apoC) + ATP + Bicarbonate => ADP + Carboxybiotin-carboxyl-carrier protein + proton + hydrogenphosphate  (cytosol)
   Genes: (WIW_RS02905 and WIW_RS06585 and unknown gene and WIW_RS06590) or WP_000815579.1

9. Biotinidase (Biotin) (BTND1), EC 3.5.1.12
   Biocytin + Water => Biotin + L-lysine  (cytosol)
   Genes: WIW_RS02995 or WP_001298411.1

10. Malonyl-CoA methyltransferase BioC (MALCOAMT), EC 2.1.1.197
   S-Adenosyl-L-methionine + Malonyl-CoA => S-Adenosyl-L-homocysteine + Malonyl-CoA methyl ester  (cytosol)

11. Malonyl-CoA condensation catalyzed by FabH (MALCOACD)
   proton + Malonyl-[acyl-carrier protein] + Malonyl-CoA methyl ester => 3-ketoglutaryl-ACP methyl ester + Carbon dioxide + Coenzyme A  (cytosol)

12. 3-ketoacyl-ACP-reductase (FabG) (3OAACPR1)
   3-ketoglutaryl-ACP methyl ester + proton + Nicotinamide adenine dinucleotide phosphate - reduced => 3-hydroxyglutaryl-ACP methyl ester + Nicotinamide adenine dinucleotide phosphate  (cytosol)

13. 3-hydroxyacyl-ACP-dehydratase (FabZ) (3HACPR1)
   3-hydroxyglutaryl-ACP methyl ester => Enoylglutaryl-ACP methyl ester + Water  (cytosol)

14. Enoyl-ACP-reductase (FabI) (EACPR1)
   Enoylglutaryl-ACP methyl ester + proton + Nicotinamide adenine dinucleotide phosphate - reduced => Glutaryl-ACP methyl ester + Nicotinamide adenine dinucleotide phosphate  (cytosol)

15. Glutaryl-ACP condensation catalyzed by FabB or FabF (GACPCD)
   Glutaryl-ACP methyl ester + proton + Malonyl-[acyl-carrier protein] => 3-ketopimeloyl-ACP methyl ester + acyl carrier protein + Carbon dioxide  (cytosol)

16. 3-ketoacyl-ACP-reductase (FabG) (3OAACPR2)
   3-ketopimeloyl-ACP methyl ester + proton + Nicotinamide adenine dinucleotide phosphate - reduced => 3-hydroxypimeloyl-ACP methyl ester + Nicotinamide adenine dinucleotide phosphate  (cytosol)

17. 3-hydroxyacyl-ACP-dehydratase (FabZ) (3HACPR2)
   3-hydroxypimeloyl-ACP methyl ester => Enoylpimeloyl-ACP methyl ester + Water  (cytosol)

18. Enoyl-ACP-reductase (FabI) (EACPR2)
   Enoylpimeloyl-ACP methyl ester + proton + Nicotinamide adenine dinucleotide phosphate - reduced => Nicotinamide adenine dinucleotide phosphate + Pimeloyl-ACP methyl ester  (cytosol)

19. Cleavage of ester from pimeloyl-ACP methyl ester (BioH) (PMACPME), EC 3.1.1.85
   Water + Pimeloyl-ACP methyl ester => proton + methanol + Pimeloyl-ACP  (cytosol)
   Genes: 1169386.3.3571_4.peg